Fructose and mannose metabolism in Lacticaseibacillus casei
Subsystem of Lactobacillus casei strain Z11 (Tjmoutinho/Lactobacillus), a genome-scale metabolic model of Lacticaseibacillus casei. It holds 6 reactions and 8 genes.
The model file names no subsystems; reactions are grouped by the subsystem or pathway that their identifiers have in BiGG, VMH, KEGG or MetaCyc, so a group may be only a fragment of its pathway.

1. ATP:6-deoxy-L-galactose 1-phosphotransferase (rxn02262_c), EC 2.7.1.52
   ATP + L-Fucose ⇌ ADP + H+ + L-Fucose 1-phosphate  (cytosol)
   Genes: 1582__SBML_DOTNSBML_DOT__peg_._828

2. ATP:D-fructose 1-phosphotransferase (rxn00627_c), EC 2.7.1.3
   ATP + D-Fructose ⇌ ADP + H+ + D-fructose-1-phosphate  (cytosol)
   Genes: 1582__SBML_DOTNSBML_DOT__peg_._1100

3. ATP:D-fructose-1-phosphate 6-phosphotransferase (rxn01492_c), EC 2.7.1.56
   ATP + D-fructose-1-phosphate ⇌ ADP + H+ + D-fructose-1,6-bisphosphate  (cytosol)
   Genes: ((1582__SBML_DOTNSBML_DOT__peg_._1030 or 1582__SBML_DOTNSBML_DOT__peg_._1866) and 1582__SBML_DOTNSBML_DOT__peg_._828) or 1582__SBML_DOTNSBML_DOT__peg_._669

4. D-Fructose 1-phosphate D-glyceraldehyde-3-phosphate-lyase (rxn01870_c), EC 4.1.2.13
   D-fructose-1-phosphate ⇌ Glycerone-phosphate + D-Glyceraldehyde  (cytosol)
   Genes: 1582__SBML_DOTNSBML_DOT__peg_._1437

5. L-Rhamnulose-1-phosphate lactaldehyde-lyase (rxn01621_c), EC 4.1.2.19
   L-Rhamnulose 1-phosphate ⇌ Glycerone-phosphate + L-Lactaldehyde  (cytosol)
   Genes: 1582__SBML_DOTNSBML_DOT__peg_._2452

6. D-Mannose 6-phosphate 1,6-phosphomutase (rxn01329_c), EC 5.4.2.8
   D-mannose-6-phosphate ⇌ D-Mannose1-phosphate  (cytosol)
   Genes: 1582__SBML_DOTNSBML_DOT__peg_._2068

Genes: 1582__SBML_DOTNSBML_DOT__peg_._1030, 1582__SBML_DOTNSBML_DOT__peg_._1866, 1582__SBML_DOTNSBML_DOT__peg_._828, 1582__SBML_DOTNSBML_DOT__peg_._669, 1582__SBML_DOTNSBML_DOT__peg_._1100, 1582__SBML_DOTNSBML_DOT__peg_._1437, 1582__SBML_DOTNSBML_DOT__peg_._2452, 1582__SBML_DOTNSBML_DOT__peg_._2068